One subsystem of AGORA 1.03 Bacteroides sp. 1_1_6, a genome-scale metabolic model of Bacteroides sp. 1_1_6: 117 reactions and 16 genes.

1. 2-methylpropionyl-ACPmalonyl-[acyl-carrier-protein] C-acyltransferase (decarboxylating)
   2-methylpropionyl-ACP,isobutyryl-ACP + H+ + Malonyl-[acyl-carrier protein] → 4-methyl-3-oxo-pentanoyl-ACP + acyl carrier protein + CO2  (cytosol)
   Genes: (469586.3.peg.1733 and 469586.3.peg.3908) or (469586.3.peg.1733 and 469586.3.peg.5021) or (469586.3.peg.1733 and 469586.3.peg.5165)

2. 4-methyl-3-oxo-pentanoyl-ACPNADP+ oxidoreductase
   4-methyl-3-oxo-pentanoyl-ACP + H+ + NADPH ⇌ 4-methyl-3-hydroxy-pentanoyl-ACP + NADP+  (cytosol)
   Genes: 469586.3.peg.3065 or 469586.3.peg.3570 or 469586.3.peg.495 or 469586.3.peg.5019

3. 4-methyl-3-hydroxy-pentanoyl-ACP hydro-lyase
   4-methyl-3-hydroxy-pentanoyl-ACP → 4-methyl-trans-pent-2-enoyl-ACP + H2O  (cytosol)
   Genes: 469586.3.peg.2200

4. 4-methyl-trans-pent-2-enoyl-ACPNAD+ oxidoreductase (A-specific)
   4-methyl-trans-pent-2-enoyl-ACP + H+ + NADH → 4-methyl-pentanoyl-ACP + NAD+  (cytosol)
   Genes: 469586.3.peg.2219

5. 4-methyl-pentanoyl-ACPmalonyl-[acyl-carrier-protein] C-acyltransferase (decarboxylating)
   4-methyl-pentanoyl-ACP + H+ + Malonyl-[acyl-carrier protein] → 6-methyl-3-oxo-heptanoyl-ACP + acyl carrier protein + CO2  (cytosol)
   Genes: (469586.3.peg.1733 and 469586.3.peg.3908) or (469586.3.peg.1733 and 469586.3.peg.5021) or (469586.3.peg.1733 and 469586.3.peg.5165)

6. 6-methyl-3-oxo-heptanoyl-ACPNADP+ oxidoreductase
   6-methyl-3-oxo-heptanoyl-ACP + H+ + NADPH ⇌ 6-methyl-3-hydroxy-heptanoyl-ACP + NADP+  (cytosol)
   Genes: 469586.3.peg.3065 or 469586.3.peg.3570 or 469586.3.peg.495 or 469586.3.peg.5019

7. 6-methyl-3-hydroxy-heptanoyl-ACP hydro-lyase
   6-methyl-3-hydroxy-heptanoyl-ACP → 6-methyl-trans-hept-2-enoyl-ACP + H2O  (cytosol)
   Genes: 469586.3.peg.2200

8. 6-methyl-trans-hept-2-enoyl-ACPNAD+ oxidoreductase (A-specific)
   6-methyl-trans-hept-2-enoyl-ACP + H+ + NADH → 6-methyl-heptanoyl-ACP + NAD+  (cytosol)
   Genes: 469586.3.peg.2219

9. 6-methyl-heptanoyl-ACPmalonyl-[acyl-carrier-protein] C-acyltransferase (decarboxylating)
   6-methyl-heptanoyl-ACP + H+ + Malonyl-[acyl-carrier protein] → 8-methyl-3-oxo-nonanoyl-ACP + acyl carrier protein + CO2  (cytosol)
   Genes: (469586.3.peg.1733 and 469586.3.peg.3908) or (469586.3.peg.1733 and 469586.3.peg.5021) or (469586.3.peg.1733 and 469586.3.peg.5165)

10. 8-methyl-3-oxo-nonanoyl-ACPNADP+ oxidoreductase
   8-methyl-3-oxo-nonanoyl-ACP + H+ + NADPH ⇌ 8-methyl-3-hydroxy-nonanoyl-ACP + NADP+  (cytosol)
   Genes: 469586.3.peg.3065 or 469586.3.peg.3570 or 469586.3.peg.495 or 469586.3.peg.5019

11. 8-methyl-3-hydroxy-nonanoyl-ACP hydro-lyase
   8-methyl-3-hydroxy-nonanoyl-ACP → 8-methyl-trans-non-2-enoyl-ACP + H2O  (cytosol)
   Genes: 469586.3.peg.2200

12. 8-methyl-trans-non-2-enoyl-ACPNAD+ oxidoreductase (A-specific)
   8-methyl-trans-non-2-enoyl-ACP + H+ + NADH → 8-methyl-nonanoyl-ACP + NAD+  (cytosol)
   Genes: 469586.3.peg.2219

13. 8-methyl-nonanoyl-ACPmalonyl-[acyl-carrier-protein] C-acyltransferase (decarboxylating)
   8-methyl-nonanoyl-ACP + H+ + Malonyl-[acyl-carrier protein] → 10-methyl-3-oxo-undecanoyl-ACP + acyl carrier protein + CO2  (cytosol)
   Genes: (469586.3.peg.1733 and 469586.3.peg.3908) or (469586.3.peg.1733 and 469586.3.peg.5021) or (469586.3.peg.1733 and 469586.3.peg.5165)

14. 10-methyl-3-oxo-undecanoyl-ACPNADP+ oxidoreductase
   10-methyl-3-oxo-undecanoyl-ACP + H+ + NADPH ⇌ 10-methyl-3-hydroxy-undecanoyl-ACP + NADP+  (cytosol)
   Genes: 469586.3.peg.3065 or 469586.3.peg.3570 or 469586.3.peg.495 or 469586.3.peg.5019

15. 10-methyl-3-hydroxy-undecanoyl-ACP hydro-lyase
   10-methyl-3-hydroxy-undecanoyl-ACP → 10-methyl-trans-undec-2-enoyl-ACP + H2O  (cytosol)
   Genes: 469586.3.peg.2200

16. 10-methyl-trans-undec-2-enoyl-ACPNAD+ oxidoreductase (A-specific)
   10-methyl-trans-undec-2-enoyl-ACP + H+ + NADH → 10-methyl-undecanoyl-ACP + NAD+  (cytosol)
   Genes: 469586.3.peg.2219

17. 10-methyl-undecanoyl-ACPmalonyl-[acyl-carrier-protein] C-acyltransferase (decarboxylating)
   10-methyl-undecanoyl-ACP + H+ + Malonyl-[acyl-carrier protein] → 12-methyl-3-oxo-tridecanoyl-ACP + acyl carrier protein + CO2  (cytosol)
   Genes: (469586.3.peg.1733 and 469586.3.peg.3908) or (469586.3.peg.1733 and 469586.3.peg.5021) or (469586.3.peg.1733 and 469586.3.peg.5165)

18. 12-methyl-3-oxo-tridecanoyl-ACPNADP+ oxidoreductase
   12-methyl-3-oxo-tridecanoyl-ACP + H+ + NADPH ⇌ 12-methyl-3-hydroxy-tridecanoyl-ACP + NADP+  (cytosol)
   Genes: 469586.3.peg.3065 or 469586.3.peg.3570 or 469586.3.peg.495 or 469586.3.peg.5019

19. 12-methyl-3-hydroxy-tridecanoyl-ACP hydro-lyase
   12-methyl-3-hydroxy-tridecanoyl-ACP → 12-methyl-trans-tridec-2-enoyl-ACP + H2O  (cytosol)
   Genes: 469586.3.peg.2200

20. 12-methyl-trans-tridec-2-enoyl-ACPNAD+ oxidoreductase (A-specific)
   12-methyl-trans-tridec-2-enoyl-ACP + H+ + NADH → 12-methyl-tridecanoyl-ACP + NAD+  (cytosol)
   Genes: 469586.3.peg.2219

21. 12-methyl-tridecanoyl-ACPmalonyl-[acyl-carrier-protein] C-acyltransferase (decarboxylating)
   12-methyl-tridecanoyl-ACP + H+ + Malonyl-[acyl-carrier protein] → 14-methyl-3-oxo-pentadecanoyl-ACP + acyl carrier protein + CO2  (cytosol)
   Genes: (469586.3.peg.1733 and 469586.3.peg.3908) or (469586.3.peg.1733 and 469586.3.peg.5021) or (469586.3.peg.1733 and 469586.3.peg.5165)

22. 14-methyl-3-oxo-pentadecanoyl-ACPNADP+ oxidoreductase
   14-methyl-3-oxo-pentadecanoyl-ACP + H+ + NADPH ⇌ 14-methyl-3-hydroxy-pentadecanoyl-ACP + NADP+  (cytosol)
   Genes: 469586.3.peg.3065 or 469586.3.peg.3570 or 469586.3.peg.495 or 469586.3.peg.5019

23. 14-methyl-3-hydroxy-pentadecanoyl-ACP hydro-lyase
   14-methyl-3-hydroxy-pentadecanoyl-ACP → 14-methyl-trans-pentadec-2-enoyl-ACP + H2O  (cytosol)
   Genes: 469586.3.peg.2200

24. 14-methyl-trans-pentadec-2-enoyl-ACPNAD+ oxidoreductase (A-specific)
   14-methyl-trans-pentadec-2-enoyl-ACP + H+ + NADH → 14-methyl-pentadecanoyl-ACP + NAD+  (cytosol)
   Genes: 469586.3.peg.2219

25. acyl-[acyl-carrier-protein] synthetase  (n-C12:0), EC 6.2.1.
   acyl carrier protein + ATP + laurate → AMP + Dodecanoyl-ACP (n-C12:0ACP) + Diphosphate  (cytosol)

26. 3-oxoacyl-[acyl-carrier-protein] synthase (n-C14:0), EC 2.3.1.86
   Dodecanoyl-ACP (n-C12:0ACP) + H+ + Malonyl-[acyl-carrier protein] → 3-Oxotetradecanoyl-[acyl-carrier protein] + acyl carrier protein + CO2  (cytosol)
   Genes: (469586.3.peg.1733 and 469586.3.peg.3908) or (469586.3.peg.1733 and 469586.3.peg.5021) or (469586.3.peg.1733 and 469586.3.peg.5165)

27. 3-oxoacyl-[acyl-carrier-protein] reductase (n-C14:0), EC 1.1.1.100, 2.3.1.-, 2.3.1.85
   3-Oxotetradecanoyl-[acyl-carrier protein] + H+ + NADPH ⇌ (R)-3-Hydroxytetradecanoyl-[acyl-carrier protein] + NADP+  (cytosol)
   Genes: 469586.3.peg.3065 or 469586.3.peg.3570 or 469586.3.peg.495 or 469586.3.peg.5019

28. 3-hydroxyacyl-[acyl-carrier-protein] dehydratase (n-C14:0), EC 2.3.1.-, 2.3.1.85, 2.3.1.86
   (R)-3-Hydroxytetradecanoyl-[acyl-carrier protein] → H2O + trans-Tetradec-2-enoyl-[acyl-carrier protein]  (cytosol)
   Genes: 469586.3.peg.2200

29. enoyl-[acyl-carrier-protein] reductase (NADH) (n-C14:0), EC 2.3.1.-
   H+ + NADH + trans-Tetradec-2-enoyl-[acyl-carrier protein] → Myristoyl-ACP (n-C14:0ACP) + NAD+  (cytosol)
   Genes: 469586.3.peg.2219

30. 3-oxoacyl-[acyl-carrier-protein] synthase (n-C16:0), EC 2.3.1.86
   H+ + Malonyl-[acyl-carrier protein] + Myristoyl-ACP (n-C14:0ACP) → 3-Oxohexadecanoyl-[acyl-carrier protein] + acyl carrier protein + CO2  (cytosol)
   Genes: (469586.3.peg.1733 and 469586.3.peg.3908) or (469586.3.peg.1733 and 469586.3.peg.5021) or (469586.3.peg.1733 and 469586.3.peg.5165)

31. 3-oxoacyl-[acyl-carrier-protein] reductase (n-C16:0), EC 1.1.1.100, 2.3.1.-, 2.3.1.85
   3-Oxohexadecanoyl-[acyl-carrier protein] + H+ + NADPH ⇌ R-3-hydroxypalmitoyl-[acyl-carrier protein] + NADP+  (cytosol)
   Genes: 469586.3.peg.3065 or 469586.3.peg.3570 or 469586.3.peg.495 or 469586.3.peg.5019

32. 3-hydroxyacyl-[acyl-carrier-protein] dehydratase (n-C16:0), EC 2.3.1.-, 2.3.1.85, 2.3.1.86
   R-3-hydroxypalmitoyl-[acyl-carrier protein] → H2O + trans-Hexadec-2-enoyl-[acyl-carrier protein]  (cytosol)
   Genes: 469586.3.peg.2200

33. enoyl-[acyl-carrier-protein] reductase (NADH) (n-C16:0), EC 1.3.1.9
   H+ + NADH + trans-Hexadec-2-enoyl-[acyl-carrier protein] → NAD+ + Palmitoyl-ACP (n-C16:0ACP)  (cytosol)
   Genes: 469586.3.peg.2219

34. 3-oxoacyl-[acyl-carrier-protein] synthase (n-C18:0), EC 2.3.1.41
   H+ + Malonyl-[acyl-carrier protein] + Palmitoyl-ACP (n-C16:0ACP) → 3-Oxooctadecanoyl-[acyl-carrier protein] + acyl carrier protein + CO2  (cytosol)
   Genes: (469586.3.peg.1733 and 469586.3.peg.3908) or (469586.3.peg.1733 and 469586.3.peg.5021) or (469586.3.peg.1733 and 469586.3.peg.5165)

35. 3-oxoacyl-[acyl-carrier-protein] reductase (n-C18:0), EC 1.1.1.100
   3-Oxooctadecanoyl-[acyl-carrier protein] + H+ + NADPH ⇌ (R)-3-Hydroxyoctadecanoyl-[acyl-carrier protein] + NADP+  (cytosol)
   Genes: 469586.3.peg.3065 or 469586.3.peg.3570 or 469586.3.peg.495 or 469586.3.peg.5019

36. 3-hydroxyacyl-[acyl-carrier-protein] dehydratase (n-C18:0), EC 2.3.1.-, 4.2.1.-, 4.2.1.61
   (R)-3-Hydroxyoctadecanoyl-[acyl-carrier protein] → H2O + trans-octadec-2-enoyl-[acyl-carrier protein]  (cytosol)
   Genes: 469586.3.peg.2200

37. enoyl-[acyl-carrier-protein] reductase (NADH) (n-C18:0), EC 1.3.1.9
   H+ + NADH + trans-octadec-2-enoyl-[acyl-carrier protein] → NAD+ + Octadecanoyl-ACP (n-C18:0ACP)  (cytosol)
   Genes: 469586.3.peg.2219

38. 3-hydroxy-palmetoyl-ACP synthesis
   2 H+ + Malonyl-[acyl-carrier protein] + Myristoyl-ACP (n-C14:0ACP) + NADPH → R-3-hydroxypalmitoyl-[acyl-carrier protein] + acyl carrier protein + CO2 + NADP+  (cytosol)

39. 3-methylbutanoyl-ACPmalonyl-[acyl-carrier-protein] C-acyltransferase (decarboxylating)
   3-methylbutanoyl-ACP,isovaleryl-ACP + H+ + Malonyl-[acyl-carrier protein] → 5-methyl-3-oxo-hexanoyl-ACP + acyl carrier protein + CO2  (cytosol)
   Genes: (469586.3.peg.1733 and 469586.3.peg.3908) or (469586.3.peg.1733 and 469586.3.peg.5021) or (469586.3.peg.1733 and 469586.3.peg.5165)

40. 5-methyl-3-oxo-hexanoyl-ACPNADP+ oxidoreductase
   5-methyl-3-oxo-hexanoyl-ACP + H+ + NADPH ⇌ 5-methyl-3-hydroxy-hexanoyl-ACP + NADP+  (cytosol)
   Genes: 469586.3.peg.3065 or 469586.3.peg.3570 or 469586.3.peg.495 or 469586.3.peg.5019

41. 5-methyl-3-hydroxy-hexanoyl-ACP hydro-lyase
   5-methyl-3-hydroxy-hexanoyl-ACP → 5-methyl-trans-hex-2-enoyl-ACP + H2O  (cytosol)
   Genes: 469586.3.peg.2200

42. 5-methyl-trans-hex-2-enoyl-ACPNAD+ oxidoreductase (A-specific)
   5-methyl-trans-hex-2-enoyl-ACP + H+ + NADH → 5-methyl-hexanoyl-ACP + NAD+  (cytosol)
   Genes: 469586.3.peg.2219

43. 5-methyl-hexanoyl-ACPmalonyl-[acyl-carrier-protein] C-acyltransferase (decarboxylating)
   5-methyl-hexanoyl-ACP + H+ + Malonyl-[acyl-carrier protein] → 7-methyl-3-oxo-octanoyl-ACP + acyl carrier protein + CO2  (cytosol)
   Genes: (469586.3.peg.1733 and 469586.3.peg.3908) or (469586.3.peg.1733 and 469586.3.peg.5021) or (469586.3.peg.1733 and 469586.3.peg.5165)

44. 7-methyl-3-oxo-octanoyl-ACPNADP+ oxidoreductase
   7-methyl-3-oxo-octanoyl-ACP + H+ + NADPH ⇌ 7-methyl-3-hydroxy-octanoyl-ACP + NADP+  (cytosol)
   Genes: 469586.3.peg.3065 or 469586.3.peg.3570 or 469586.3.peg.495 or 469586.3.peg.5019

45. 7-methyl-3-hydroxy-octanoyl-ACP hydro-lyase
   7-methyl-3-hydroxy-octanoyl-ACP → 7-methyl-trans-oct-2-enoyl-ACP + H2O  (cytosol)
   Genes: 469586.3.peg.2200

46. 7-methyl-trans-oct-2-enoyl-ACPNAD+ oxidoreductase (A-specific)
   7-methyl-trans-oct-2-enoyl-ACP + H+ + NADH → 7-methyl-octanoyl-ACP + NAD+  (cytosol)
   Genes: 469586.3.peg.2219

47. 7-methyl-octanoyl-ACPmalonyl-[acyl-carrier-protein] C-acyltransferase (decarboxylating)
   7-methyl-octanoyl-ACP + H+ + Malonyl-[acyl-carrier protein] → 9-methyl-3-oxo-decanoyl-ACP + acyl carrier protein + CO2  (cytosol)
   Genes: (469586.3.peg.1733 and 469586.3.peg.3908) or (469586.3.peg.1733 and 469586.3.peg.5021) or (469586.3.peg.1733 and 469586.3.peg.5165)

48. 9-methyl-3-oxo-decanoyl-ACPNADP+ oxidoreductase
   9-methyl-3-oxo-decanoyl-ACP + H+ + NADPH ⇌ 9-methyl-3-hydroxy-decanoyl-ACP + NADP+  (cytosol)
   Genes: 469586.3.peg.3065 or 469586.3.peg.3570 or 469586.3.peg.495 or 469586.3.peg.5019

49. 9-methyl-3-hydroxy-decanoyl-ACP hydro-lyase
   9-methyl-3-hydroxy-decanoyl-ACP → 9-methyl-trans-dec-2-enoyl-ACP + H2O  (cytosol)
   Genes: 469586.3.peg.2200

50. 9-methyl-trans-dec-2-enoyl-ACPNAD+ oxidoreductase (A-specific)
   9-methyl-trans-dec-2-enoyl-ACP + H+ + NADH → 9-methyl-decanoyl-ACP + NAD+  (cytosol)
   Genes: 469586.3.peg.2219

51. 9-methyl-decanoyl-ACPmalonyl-[acyl-carrier-protein] C-acyltransferase (decarboxylating)
   9-methyl-decanoyl-ACP + H+ + Malonyl-[acyl-carrier protein] → 11-methyl-3-oxo-dodecanoyl-ACP + acyl carrier protein + CO2  (cytosol)
   Genes: (469586.3.peg.1733 and 469586.3.peg.3908) or (469586.3.peg.1733 and 469586.3.peg.5021) or (469586.3.peg.1733 and 469586.3.peg.5165)

52. 11-methyl-3-oxo-dodecanoyl-ACPNADP+ oxidoreductase
   11-methyl-3-oxo-dodecanoyl-ACP + H+ + NADPH ⇌ 11-methyl-3-hydroxy-dodecanoyl-ACP + NADP+  (cytosol)
   Genes: 469586.3.peg.3065 or 469586.3.peg.3570 or 469586.3.peg.495 or 469586.3.peg.5019

53. 11-methyl-3-hydroxy-dodecanoyl-ACP hydro-lyase
   11-methyl-3-hydroxy-dodecanoyl-ACP → 11-methyl-trans-dodec-2-enoyl-ACP + H2O  (cytosol)
   Genes: 469586.3.peg.2200

54. 11-methyl-trans-dodec-2-enoyl-ACPNAD+ oxidoreductase (A-specific)
   11-methyl-trans-dodec-2-enoyl-ACP + H+ + NADH → 11-methyl-dodecanoyl-ACP + NAD+  (cytosol)
   Genes: 469586.3.peg.2219

55. 11-methyl-dodecanoyl-ACPmalonyl-[acyl-carrier-protein] C-acyltransferase (decarboxylating)
   11-methyl-dodecanoyl-ACP + H+ + Malonyl-[acyl-carrier protein] → 13-methyl-3-oxo-tetra-decanoyl-ACP + acyl carrier protein + CO2  (cytosol)
   Genes: (469586.3.peg.1733 and 469586.3.peg.3908) or (469586.3.peg.1733 and 469586.3.peg.5021) or (469586.3.peg.1733 and 469586.3.peg.5165)

56. 13-methyl-3-oxo-tetra-decanoyl-ACPNADP+ oxidoreductase
   13-methyl-3-oxo-tetra-decanoyl-ACP + H+ + NADPH ⇌ 13-methyl-3-hydroxy-tetra-decanoyl-ACP + NADP+  (cytosol)
   Genes: 469586.3.peg.3065 or 469586.3.peg.3570 or 469586.3.peg.495 or 469586.3.peg.5019

57. 13-methyl-3-hydroxy-tetra-decanoyl-ACP hydro-lyase
   13-methyl-3-hydroxy-tetra-decanoyl-ACP → 13-methyl-trans-tetra-dec-2-enoyl-ACP + H2O  (cytosol)
   Genes: 469586.3.peg.2200

58. 13-methyl-trans-tetra-dec-2-enoyl-ACPNAD+ oxidoreductase (A-specific)
   13-methyl-trans-tetra-dec-2-enoyl-ACP + H+ + NADH → 13-methyl-tetra-decanoyl-ACP + NAD+  (cytosol)
   Genes: 469586.3.peg.2219

59. 13-methyl-tetra-decanoyl-ACPmalonyl-[acyl-carrier-protein] C-acyltransferase (decarboxylating)
   13-methyl-tetra-decanoyl-ACP + H+ + Malonyl-[acyl-carrier protein] → 15-methyl-3-oxo-hexa-decanoyl-ACP + acyl carrier protein + CO2  (cytosol)
   Genes: (469586.3.peg.1733 and 469586.3.peg.3908) or (469586.3.peg.1733 and 469586.3.peg.5021) or (469586.3.peg.1733 and 469586.3.peg.5165)

60. 15-methyl-3-oxo-hexa-decanoyl-ACPNADP+ oxidoreductase
   15-methyl-3-oxo-hexa-decanoyl-ACP + H+ + NADPH ⇌ 15-methyl-3-hydroxy-hexa-decanoyl-ACP + NADP+  (cytosol)
   Genes: 469586.3.peg.3065 or 469586.3.peg.3570 or 469586.3.peg.495 or 469586.3.peg.5019

61. 15-methyl-3-hydroxy-hexa-decanoyl-ACP hydro-lyase
   15-methyl-3-hydroxy-hexa-decanoyl-ACP → 15-methyl-trans-hexa-dec-2-enoyl-ACP + H2O  (cytosol)
   Genes: 469586.3.peg.2200

62. 15-methyl-trans-hexa-dec-2-enoyl-ACPNAD+ oxidoreductase (A-specific)
   15-methyl-trans-hexa-dec-2-enoyl-ACP + H+ + NADH → 15-methyl-hexa-decanoyl-ACP + NAD+  (cytosol)
   Genes: 469586.3.peg.2219

63. 4-methyl-3-oxo-hexanoyl-ACPmalonyl-[acyl-carrier-protein] C-acyltransferase (decarboxylating)
   2-methylbutanoyl-ACP,2-methylbutyryl-ACP + H+ + Malonyl-[acyl-carrier protein] → 4-methyl-3-oxo-hexanoyl-ACP + acyl carrier protein + CO2  (cytosol)
   Genes: (469586.3.peg.1733 and 469586.3.peg.3908) or (469586.3.peg.1733 and 469586.3.peg.5021) or (469586.3.peg.1733 and 469586.3.peg.5165)

64. 4-methyl-3-oxo-hexanoyl-ACPNADP+ oxidoreductase
   4-methyl-3-oxo-hexanoyl-ACP + H+ + NADPH ⇌ 4-methyl-3-hydroxy-hexanoyl-ACP + NADP+  (cytosol)
   Genes: 469586.3.peg.3065 or 469586.3.peg.3570 or 469586.3.peg.495 or 469586.3.peg.5019

65. 4-methyl-3-hydroxy-hexanoyl-ACP hydro-lyase
   4-methyl-3-hydroxy-hexanoyl-ACP → 4-methyl-trans-hex-2-enoyl-ACP + H2O  (cytosol)
   Genes: 469586.3.peg.2200

66. 4-methyl-trans-hex-2-enoyl-ACPNAD+ oxidoreductase (A-specific)
   4-methyl-trans-hex-2-enoyl-ACP + H+ + NADH → 4-methyl-hexanoyl-ACP + NAD+  (cytosol)
   Genes: 469586.3.peg.2219

67. 4-methyl-hexanoyl-ACPmalonyl-[acyl-carrier-protein] C-acyltransferase (decarboxylating)
   4-methyl-hexanoyl-ACP + H+ + Malonyl-[acyl-carrier protein] → 6-methyl-3-oxo-octanoyl-ACP + acyl carrier protein + CO2  (cytosol)
   Genes: (469586.3.peg.1733 and 469586.3.peg.3908) or (469586.3.peg.1733 and 469586.3.peg.5021) or (469586.3.peg.1733 and 469586.3.peg.5165)

68. 6-methyl-3-oxo-octanoyl-ACPNADP+ oxidoreductase
   6-methyl-3-oxo-octanoyl-ACP + H+ + NADPH ⇌ 6-methyl-3-hydroxy-octanoyl-ACP + NADP+  (cytosol)
   Genes: 469586.3.peg.3065 or 469586.3.peg.3570 or 469586.3.peg.495 or 469586.3.peg.5019

69. 6-methyl-3-hydroxy-octanoyl-ACP hydro-lyase
   6-methyl-3-hydroxy-octanoyl-ACP → 6-methyl-trans-oct-2-enoyl-ACP + H2O  (cytosol)
   Genes: 469586.3.peg.2200

70. 6-methyl-trans-oct-2-enoyl-ACPNAD+ oxidoreductase (A-specific)
   6-methyl-trans-oct-2-enoyl-ACP + H+ + NADH → 6-methyl-octanoyl-ACP + NAD+  (cytosol)
   Genes: 469586.3.peg.2219

71. 6-methyl-octanoyl-ACPmalonyl-[acyl-carrier-protein] C-acyltransferase (decarboxylating)
   6-methyl-octanoyl-ACP + H+ + Malonyl-[acyl-carrier protein] → 8-methyl-3-oxo-decanoyl-ACP + acyl carrier protein + CO2  (cytosol)
   Genes: (469586.3.peg.1733 and 469586.3.peg.3908) or (469586.3.peg.1733 and 469586.3.peg.5021) or (469586.3.peg.1733 and 469586.3.peg.5165)

72. 8-methyl-3-oxo-decanoyl-ACPNADP+ oxidoreductase
   8-methyl-3-oxo-decanoyl-ACP + H+ + NADPH ⇌ 8-methyl-3-hydroxy-decanoyl-ACP + NADP+  (cytosol)
   Genes: 469586.3.peg.3065 or 469586.3.peg.3570 or 469586.3.peg.495 or 469586.3.peg.5019

73. 8-methyl-3-hydroxy-decanoyl-ACP hydro-lyase
   8-methyl-3-hydroxy-decanoyl-ACP → 8-methyl-trans-dec-2-enoyl-ACP + H2O  (cytosol)
   Genes: 469586.3.peg.2200

74. 8-methyl-trans-dec-2-enoyl-ACPNAD+ oxidoreductase (A-specific)
   8-methyl-trans-dec-2-enoyl-ACP + H+ + NADH → 8-methyl-decanoyl-ACP + NAD+  (cytosol)
   Genes: 469586.3.peg.2219

75. 8-methyl-decanoyl-ACPmalonyl-[acyl-carrier-protein] C-acyltransferase (decarboxylating)
   8-methyl-decanoyl-ACP + H+ + Malonyl-[acyl-carrier protein] → 10-methyl-3-oxo-dodecanoyl-ACP + acyl carrier protein + CO2  (cytosol)
   Genes: (469586.3.peg.1733 and 469586.3.peg.3908) or (469586.3.peg.1733 and 469586.3.peg.5021) or (469586.3.peg.1733 and 469586.3.peg.5165)

76. 10-methyl-3-oxo-dodecanoyl-ACPNADP+ oxidoreductase
   10-methyl-3-oxo-dodecanoyl-ACP + H+ + NADPH ⇌ 10-methyl-3-hydroxy-dodecanoyl-ACP + NADP+  (cytosol)
   Genes: 469586.3.peg.3065 or 469586.3.peg.3570 or 469586.3.peg.495 or 469586.3.peg.5019

77. 10-methyl-3-hydroxy-dodecanoyl-ACP hydro-lyase
   10-methyl-3-hydroxy-dodecanoyl-ACP → 10-methyl-trans-dodec-2-enoyl-ACP + H2O  (cytosol)
   Genes: 469586.3.peg.2200

78. 10-methyl-trans-dodec-2-enoyl-ACPNAD+ oxidoreductase (A-specific)
   10-methyl-trans-dodec-2-enoyl-ACP + H+ + NADH → 10-methyl-dodecanoyl-ACP + NAD+  (cytosol)
   Genes: 469586.3.peg.2219

79. 10-methyl-dodecanoyl-ACPmalonyl-[acyl-carrier-protein] C-acyltransferase (decarboxylating)
   10-methyl-dodecanoyl-ACP + H+ + Malonyl-[acyl-carrier protein] → 12-methyl-3-oxo-tetra-decanoyl-ACP + acyl carrier protein + CO2  (cytosol)
   Genes: (469586.3.peg.1733 and 469586.3.peg.3908) or (469586.3.peg.1733 and 469586.3.peg.5021) or (469586.3.peg.1733 and 469586.3.peg.5165)

80. 12-methyl-3-oxo-tetra-decanoyl-ACPNADP+ oxidoreductase
   12-methyl-3-oxo-tetra-decanoyl-ACP + H+ + NADPH ⇌ 12-methyl-3-hydroxy-tetra-decanoyl-ACP + NADP+  (cytosol)
   Genes: 469586.3.peg.3065 or 469586.3.peg.3570 or 469586.3.peg.495 or 469586.3.peg.5019

81. 12-methyl-3-hydroxy-tetra-decanoyl-ACP hydro-lyase
   12-methyl-3-hydroxy-tetra-decanoyl-ACP → 12-methyl-trans-tetra-dec-2-enoyl-ACP + H2O  (cytosol)
   Genes: 469586.3.peg.2200

82. 12-methyl-trans-tetra-dec-2-enoyl-ACPNAD+ oxidoreductase (A-specific)
   12-methyl-trans-tetra-dec-2-enoyl-ACP + H+ + NADH → 12-methyl-tetra-decanoyl-ACP + NAD+  (cytosol)
   Genes: 469586.3.peg.2219

83. 12-methyl-tetra-decanoyl-ACPmalonyl-[acyl-carrier-protein] C-acyltransferase (decarboxylating)
   12-methyl-tetra-decanoyl-ACP + H+ + Malonyl-[acyl-carrier protein] → 14-methyl-3-oxo-hexa-decanoyl-ACP + acyl carrier protein + CO2  (cytosol)
   Genes: (469586.3.peg.1733 and 469586.3.peg.3908) or (469586.3.peg.1733 and 469586.3.peg.5021) or (469586.3.peg.1733 and 469586.3.peg.5165)

84. 14-methyl-3-oxo-hexa-decanoyl-ACPNADP+ oxidoreductase
   14-methyl-3-oxo-hexa-decanoyl-ACP + H+ + NADPH ⇌ 14-methyl-3-hydroxy-hexa-decanoyl-ACP + NADP+  (cytosol)
   Genes: 469586.3.peg.3065 or 469586.3.peg.3570 or 469586.3.peg.495 or 469586.3.peg.5019

85. 14-methyl-3-hydroxy-hexa-decanoyl-ACP hydro-lyase
   14-methyl-3-hydroxy-hexa-decanoyl-ACP → 14-methyl-trans-hexa-dec-2-enoyl-ACP + H2O  (cytosol)
   Genes: 469586.3.peg.2200

86. 14-methyl-trans-hexa-dec-2-enoyl-ACPNAD+ oxidoreductase (A-specific)
   14-methyl-trans-hexa-dec-2-enoyl-ACP + H+ + NADH → 14-methyl-hexa-decanoyl-ACP + NAD+  (cytosol)
   Genes: 469586.3.peg.2219

87. fatty-acid--CoA ligase (tetradecanoate)
   ATP + CoA + tetradecanoate (n-C14:0) ⇌ AMP + Diphosphate + Tetradecanoyl-CoA (n-C14:0CoA)  (cytosol)
   Genes: 469586.3.peg.1558 or 469586.3.peg.182 or 469586.3.peg.3344 or 469586.3.peg.4211 or 469586.3.peg.5020 or 469586.3.peg.792

88. fatty-acid--CoA ligase (hexadecanoate), EC 6.2.1.3
   ATP + CoA + Hexadecanoate (n-C16:0) ⇌ AMP + Palmitoyl-CoA (n-C16:0CoA) + Diphosphate  (cytosol)
   Genes: 469586.3.peg.1558 or 469586.3.peg.182 or 469586.3.peg.3344 or 469586.3.peg.4211 or 469586.3.peg.5020 or 469586.3.peg.792

89. Fatty-Acid- Coenzyme A Ligase (Hexadecenoate)
   ATP + CoA + Hexadecenoate (n-C16:1) ⇌ AMP + Hexadecenoyl-CoA (n-C16:1CoA) + Diphosphate  (cytosol)
   Genes: 469586.3.peg.1558 or 469586.3.peg.182 or 469586.3.peg.3344 or 469586.3.peg.4211 or 469586.3.peg.5020 or 469586.3.peg.792

90. fatty-acid--CoA ligase (octadecanoate), EC 6.2.1.3
   ATP + CoA + octadecanoate (n-C18:0) ⇌ AMP + Diphosphate + Stearoyl-CoA (n-C18:0CoA)  (cytosol)
   Genes: 469586.3.peg.1558 or 469586.3.peg.182 or 469586.3.peg.3344 or 469586.3.peg.4211 or 469586.3.peg.5020 or 469586.3.peg.792

91. fatty-acid--CoA ligase (octadecenoate)
   ATP + CoA + octadecenoate (n-C18:1) ⇌ AMP + Octadecenoyl-CoA (n-C18:1CoA) + Diphosphate  (cytosol)
   Genes: 469586.3.peg.1558 or 469586.3.peg.182 or 469586.3.peg.3344 or 469586.3.peg.4211 or 469586.3.peg.5020 or 469586.3.peg.792

92. fatty-acid--CoA ligase (ANTEISO15)
   ATP + CoA + Fatty acid (Anteiso-C15:0) ⇌ fa4coa,Anteiso-C15:0 CoA Anteisopentadecanoyl-CoA + AMP + Diphosphate  (cytosol)
   Genes: 469586.3.peg.1558 or 469586.3.peg.182 or 469586.3.peg.3344 or 469586.3.peg.4211 or 469586.3.peg.5020 or 469586.3.peg.792

93. fatty-acid--CoA ligase (ANTEISO17)
   ATP + CoA + Fatty acid (Anteiso-C17:0) ⇌ fa12coa,Anteiso-C17:0 CoA Anteisoheptadecanoyl-CoA + AMP + Diphosphate  (cytosol)
   Genes: 469586.3.peg.1558 or 469586.3.peg.182 or 469586.3.peg.3344 or 469586.3.peg.4211 or 469586.3.peg.5020 or 469586.3.peg.792

94. fatty-acid--CoA ligase (ISO14)
   ATP + CoA + Fatty acid (Iso-C14:0) ⇌ AMP + fa1coa,Iso-C14:0 CoA Isotetradecanoyl-CoA + Diphosphate  (cytosol)
   Genes: 469586.3.peg.1558 or 469586.3.peg.182 or 469586.3.peg.3344 or 469586.3.peg.4211 or 469586.3.peg.5020 or 469586.3.peg.792

95. fatty-acid--CoA ligase (ISO15)
   ATP + CoA + Fatty acid (Iso-C15:0) ⇌ AMP + fa3coa,Iso-C15:0 CoA Isopentadecanoyl-CoA + Diphosphate  (cytosol)
   Genes: 469586.3.peg.1558 or 469586.3.peg.182 or 469586.3.peg.3344 or 469586.3.peg.4211 or 469586.3.peg.5020 or 469586.3.peg.792

96. fatty-acid--CoA ligase (ISO16)
   ATP + CoA + Fatty acid (iso-C16:0) ⇌ AMP + fa6coa,Iso-C16:0 CoA Isohexadecanoyl-CoA + Diphosphate  (cytosol)
   Genes: 469586.3.peg.1558 or 469586.3.peg.182 or 469586.3.peg.3344 or 469586.3.peg.4211 or 469586.3.peg.5020 or 469586.3.peg.792

97. fatty-acid--CoA ligase (ISO17)
   ATP + CoA + Fatty acid (Iso-C17:0) ⇌ AMP + fa11coa, Iso-C17:0 CoA Isoheptadecanoyl-CoA + Diphosphate  (cytosol)
   Genes: 469586.3.peg.1558 or 469586.3.peg.182 or 469586.3.peg.3344 or 469586.3.peg.4211 or 469586.3.peg.5020 or 469586.3.peg.792

98. beta-ketoacyl-ACP synthase, EC 2.3.1.-, 2.3.1.179, 2.3.1.180
   Acetyl-ACP + H+ + Malonyl-[acyl-carrier protein] → acyl carrier protein + Acetoacetyl-ACP + CO2  (cytosol)
   Genes: (469586.3.peg.1733 and 469586.3.peg.3908) or (469586.3.peg.1733 and 469586.3.peg.5021) or (469586.3.peg.1733 and 469586.3.peg.5165)

99. 3-oxoacyl-[acyl-carrier-protein] reductase (n-C4:0), EC 1.1.1.100
   Acetoacetyl-ACP + H+ + NADPH ⇌ (3R)-3-Hydroxyacyl-[acyl-carrier protein] + NADP+  (cytosol)
   Genes: 469586.3.peg.3065 or 469586.3.peg.3570 or 469586.3.peg.495 or 469586.3.peg.5019

100. 3-hydroxyacyl-[acyl-carrier-protein] dehydratase (n-C4:0), EC 4.2.1.58
   (3R)-3-Hydroxyacyl-[acyl-carrier protein] → But-2-enoyl-[acyl-carrier protein] + H2O  (cytosol)
   Genes: 469586.3.peg.2200

101. enoyl-[acyl-carrier-protein] reductase (NADH) (n-C4:0), EC 2.3.1.-
   But-2-enoyl-[acyl-carrier protein] + H+ + NADH → Butyryl-ACP (n-C4:0ACP) + NAD+  (cytosol)
   Genes: 469586.3.peg.2219

102. 3-oxoacyl-[acyl-carrier-protein] synthase (n-C6:0), EC 2.3.1.86
   Butyryl-ACP (n-C4:0ACP) + H+ + Malonyl-[acyl-carrier protein] → 3-Oxohexanoyl-[acyl-carrier protein] + acyl carrier protein + CO2  (cytosol)
   Genes: (469586.3.peg.1733 and 469586.3.peg.3908) or (469586.3.peg.1733 and 469586.3.peg.5021) or (469586.3.peg.1733 and 469586.3.peg.5165)

103. 3-oxoacyl-[acyl-carrier-protein] reductase (n-C6:0), EC 1.1.1.100, 2.3.1.-, 2.3.1.85
   3-Oxohexanoyl-[acyl-carrier protein] + H+ + NADPH ⇌ (R)-3-Hydroxyhexanoyl-[acyl-carrier protein] + NADP+  (cytosol)
   Genes: 469586.3.peg.3065 or 469586.3.peg.3570 or 469586.3.peg.495 or 469586.3.peg.5019

104. 3-hydroxyacyl-[acyl-carrier-protein] dehydratase (n-C6:0), EC 2.3.1.-, 2.3.1.85, 2.3.1.86
   (R)-3-Hydroxyhexanoyl-[acyl-carrier protein] → H2O + trans-Hex-2-enoyl-[acyl-carrier protein]  (cytosol)
   Genes: 469586.3.peg.2200

105. enoyl-[acyl-carrier-protein] reductase (NADH) (n-C6:0), EC 2.3.1.-
   H+ + NADH + trans-Hex-2-enoyl-[acyl-carrier protein] → Hexanoyl-ACP (n-C6:0ACP) + NAD+  (cytosol)
   Genes: 469586.3.peg.2219

106. 3-oxoacyl-[acyl-carrier-protein] synthase (n-C8:0), EC 2.3.1.86
   H+ + Hexanoyl-ACP (n-C6:0ACP) + Malonyl-[acyl-carrier protein] → 3-Oxooctanoyl-[acyl-carrier protein] + acyl carrier protein + CO2  (cytosol)
   Genes: (469586.3.peg.1733 and 469586.3.peg.3908) or (469586.3.peg.1733 and 469586.3.peg.5021) or (469586.3.peg.1733 and 469586.3.peg.5165)

107. 3-oxoacyl-[acyl-carrier-protein] reductase (n-C8:0), EC 1.1.1.100, 2.3.1.-, 2.3.1.85
   3-Oxooctanoyl-[acyl-carrier protein] + H+ + NADPH ⇌ (R)-3-Hydroxyoctanoyl-[acyl-carrier protein] + NADP+  (cytosol)
   Genes: 469586.3.peg.3065 or 469586.3.peg.3570 or 469586.3.peg.495 or 469586.3.peg.5019

108. 3-hydroxyacyl-[acyl-carrier-protein] dehydratase (n-C8:0), EC 2.3.1.-, 2.3.1.85, 2.3.1.86
   (R)-3-Hydroxyoctanoyl-[acyl-carrier protein] → H2O + trans-Oct-2-enoyl-[acyl-carrier protein]  (cytosol)
   Genes: 469586.3.peg.2200

109. enoyl-[acyl-carrier-protein] reductase (NADH) (n-C8:0), EC 2.3.1.-
   H+ + NADH + trans-Oct-2-enoyl-[acyl-carrier protein] → NAD+ + Octanoyl-ACP (n-C8:0ACP)  (cytosol)
   Genes: 469586.3.peg.2219

110. 3-oxoacyl-[acyl-carrier-protein] synthase (n-C10:0), EC 2.3.1.86
   H+ + Malonyl-[acyl-carrier protein] + Octanoyl-ACP (n-C8:0ACP) → 3-Oxodecanoyl-[acyl-carrier protein] + acyl carrier protein + CO2  (cytosol)
   Genes: (469586.3.peg.1733 and 469586.3.peg.3908) or (469586.3.peg.1733 and 469586.3.peg.5021) or (469586.3.peg.1733 and 469586.3.peg.5165)

111. 3-oxoacyl-[acyl-carrier-protein] reductase (n-C10:0), EC 1.1.1.100, 2.3.1.-, 2.3.1.85
   3-Oxodecanoyl-[acyl-carrier protein] + H+ + NADPH ⇌ (R)-3-Hydroxydecanoyl-[acyl-carrier protein] + NADP+  (cytosol)
   Genes: 469586.3.peg.3065 or 469586.3.peg.3570 or 469586.3.peg.495 or 469586.3.peg.5019

112. 3-hydroxyacyl-[acyl-carrier-protein] dehydratase (n-C10:0), EC 2.3.1.-, 2.3.1.85, 2.3.1.86
   (R)-3-Hydroxydecanoyl-[acyl-carrier protein] → H2O + trans-Dec-2-enoyl-[acyl-carrier protein]  (cytosol)
   Genes: 469586.3.peg.2200

113. enoyl-[acyl-carrier-protein] reductase (NADH) (n-C10:0), EC 2.3.1.-
   H+ + NADH + trans-Dec-2-enoyl-[acyl-carrier protein] → Decanoyl-ACP (n-C10:0ACP) + NAD+  (cytosol)
   Genes: 469586.3.peg.2219

114. 3-oxoacyl-[acyl-carrier-protein] synthase (n-C12:0), EC 2.3.1.86
   Decanoyl-ACP (n-C10:0ACP) + H+ + Malonyl-[acyl-carrier protein] → 3-Oxododecanoyl-[acyl-carrier protein] + acyl carrier protein + CO2  (cytosol)
   Genes: (469586.3.peg.1733 and 469586.3.peg.3908) or (469586.3.peg.1733 and 469586.3.peg.5021) or (469586.3.peg.1733 and 469586.3.peg.5165)

115. 3-oxoacyl-[acyl-carrier-protein] reductase (n-C12:0), EC 1.1.1.100, 2.3.1.-, 2.3.1.85
   3-Oxododecanoyl-[acyl-carrier protein] + H+ + NADPH ⇌ (R)-3-Hydroxydodecanoyl-[acyl-carrier protein] + NADP+  (cytosol)
   Genes: 469586.3.peg.3065 or 469586.3.peg.3570 or 469586.3.peg.495 or 469586.3.peg.5019

116. 3-hydroxyacyl-[acyl-carrier-protein] dehydratase (n-C12:0), EC 2.3.1.-, 2.3.1.85, 2.3.1.86
   (R)-3-Hydroxydodecanoyl-[acyl-carrier protein] → H2O + trans-Dodec-2-enoyl-[acyl-carrier protein]  (cytosol)
   Genes: 469586.3.peg.2200

117. enoyl-[acyl-carrier-protein] reductase (NADH) (n-C12:0), EC 2.3.1.-
   H+ + NADH + trans-Dodec-2-enoyl-[acyl-carrier protein] → Dodecanoyl-ACP (n-C12:0ACP) + NAD+  (cytosol)
   Genes: 469586.3.peg.2219

Subsystem: Fatty acid synthesis